Streptomycin biosynthesis in Granulicatella elegans ATCC 700633
Subsystem of 626369.3 (emmamglass/ProbioticsAndWomensHealth), a genome-scale metabolic model of Granulicatella elegans ATCC 700633. It holds 5 reactions and 9 genes.
The model file names no subsystems; reactions are grouped by the subsystem or pathway that their identifiers have in BiGG, VMH, KEGG or MetaCyc, so a group may be only a fragment of its pathway.
The model names genes by KEGG entries, such as pnr:AT302_01195. These are probably homologs, not this organism's own genes.

1. Hexokinase, EC 2.7.1.1, 2.7.1.2
   D-Glucose + ATP ⇌ ADP + H+ + D-glucose-6-phosphate  (cytosol)
   Genes: pnr:AT302_01195 or sip:N597_04510 or myl:C3E77_01360 or phs:C2L64_03465 or ssf:SSUA7_0851

2. Myo-Inositol-1(Or 4)-Monophosphatase, EC 3.1.3.25
   Inositol 3-phosphate + H2O → Phosphate + L-Inositol  (cytosol)
   Genes: cdj:BFC22_08435

3. myo-Inositol:NAD+ 2-oxidoreductase, EC 1.1.1.18
   L-Inositol + NAD ⇌ 2-Inosose + NADH + H+  (cytosol)
   Genes: tsn:W908_00985

4. Dtdp-Glucose 4,6-Dehydratase, EC 4.2.1.46
   dTDPglucose → dTDP-4-oxo-6-deoxy-D-glucose + H2O  (cytosol)
   Genes: bii:BINDI_0157

5. dTDP-4-dehydro-6-deoxy-D-glucose 3,5-epimerase, EC 5.1.3.13
   dTDP-4-oxo-6-deoxy-D-glucose ⇌ dTDP-4-oxo-L-rhamnose  (cytosol)
   Genes: gha:NCTC10459_00247